Transport reactions in Homo sapiens (part 4 of 22)
Subsystem of blankName (saracardoso/Metabolic_Models), a genome-scale metabolic model of Homo sapiens. It holds 4034 reactions and 586 genes.

471. MAR05693
   alanine [cytosol] + Na+ [extracellular] + tyrosine [extracellular] -> alanine [extracellular] + Na+ [cytosol] + tyrosine [cytosol]
   Genes: SLC7A6
   Evidence: PMID 14770309, 14770310
   MetaNetX MNXR105705 Closed in the default model.

472. MAR05609
   alanine [extracellular] + cysteine [cytosol] + Na+ [extracellular] -> alanine [cytosol] + cysteine [extracellular] + Na+ [cytosol]
   Genes: SLC7A6 or SLC1A5 or SLC1A4
   Evidence: PMID 14770309, 14770310
   MetaNetX MNXR95683 Closed in the default model.

473. MAR05708
   alanine [cytosol] + cysteine [extracellular] + Na+ [extracellular] -> alanine [extracellular] + cysteine [cytosol] + Na+ [cytosol]
   Genes: SLC7A6 or SLC1A5 or SLC1A4
   Evidence: PMID 14770309, 14770310
   MetaNetX MNXR96987 Closed in the default model.

474. MAR05610
   alanine [extracellular] + leucine [cytosol] + Na+ [extracellular] -> alanine [cytosol] + leucine [extracellular] + Na+ [cytosol]
   Genes: SLC7A6 or SLC7A5
   Evidence: PMID 14770309, 14770310
   MetaNetX MNXR105634

475. MAR05723
   alanine [cytosol] + leucine [extracellular] + Na+ [extracellular] -> alanine [extracellular] + leucine [cytosol] + Na+ [cytosol]
   Genes: SLC7A6
   Evidence: PMID 14770309, 14770310
   MetaNetX MNXR105730 Closed in the default model.

476. MAR05611
   alanine [extracellular] + Na+ [extracellular] + proline [cytosol] -> alanine [cytosol] + Na+ [cytosol] + proline [extracellular]
   Genes: SLC7A6 or SLC7A5
   Evidence: PMID 14770309, 14770310
   MetaNetX MNXR105635

477. MAR05738
   alanine [cytosol] + Na+ [extracellular] + proline [extracellular] -> alanine [extracellular] + Na+ [cytosol] + proline [cytosol]
   Genes: SLC7A6
   Evidence: PMID 14770309, 14770310
   MetaNetX MNXR105745 Closed in the default model.

478. MAR05612
   alanine [extracellular] + asparagine [cytosol] + Na+ [extracellular] -> alanine [cytosol] + asparagine [extracellular] + Na+ [cytosol]
   Genes: SLC7A6 or SLC1A5
   Evidence: PMID 14770309, 14770310
   MetaNetX MNXR95680

479. MAR05753
   alanine [cytosol] + asparagine [extracellular] + Na+ [extracellular] -> alanine [extracellular] + asparagine [cytosol] + Na+ [cytosol]
   Genes: SLC7A6 or SLC1A5
   Evidence: PMID 14770309, 14770310
   MetaNetX MNXR96052

480. MAR05613
   alanine [extracellular] + Na+ [extracellular] + valine [cytosol] -> alanine [cytosol] + Na+ [cytosol] + valine [extracellular]
   Genes: SLC7A6 or SLC7A5
   Evidence: PMID 14770309, 14770310
   MetaNetX MNXR105636

481. MAR05768
   alanine [cytosol] + Na+ [extracellular] + valine [extracellular] -> alanine [extracellular] + Na+ [cytosol] + valine [cytosol]
   Genes: SLC7A6
   Evidence: PMID 14770309, 14770310
   MetaNetX MNXR105770 Closed in the default model.

482. MAR05614
   alanine [extracellular] + Na+ [extracellular] + threonine [cytosol] -> alanine [cytosol] + Na+ [cytosol] + threonine [extracellular]
   Genes: SLC7A6 or SLC1A5 or SLC1A4
   Evidence: PMID 14770309, 14770310
   MetaNetX MNXR95700 Closed in the default model.

483. MAR05783
   alanine [cytosol] + Na+ [extracellular] + threonine [extracellular] -> alanine [extracellular] + Na+ [cytosol] + threonine [cytosol]
   Genes: SLC7A6 or SLC1A5 or SLC1A4
   Evidence: PMID 14770309, 14770310
   MetaNetX MNXR104835 Closed in the default model.

484. MAR05615
   alanine [extracellular] + homoserine [cytosol] + Na+ [extracellular] -> alanine [cytosol] + homoserine [extracellular] + Na+ [cytosol]
   Genes: SLC7A6 or SLC7A5
   Evidence: PMID 14770309, 14770310
   MetaNetX MNXR105637

485. MAR05798
   alanine [cytosol] + homoserine [extracellular] + Na+ [extracellular] -> alanine [extracellular] + homoserine [cytosol] + Na+ [cytosol]
   Genes: SLC7A6
   Evidence: PMID 14770309, 14770310
   MetaNetX MNXR105795 Closed in the default model.

486. MAR05616
   alanine [extracellular] + isoleucine [cytosol] + Na+ [extracellular] -> alanine [cytosol] + isoleucine [extracellular] + Na+ [cytosol]
   Genes: SLC7A6 or SLC7A5
   Evidence: PMID 14770309, 14770310
   MetaNetX MNXR105638

487. MAR05813
   alanine [cytosol] + isoleucine [extracellular] + Na+ [extracellular] -> alanine [extracellular] + isoleucine [cytosol] + Na+ [cytosol]
   Genes: SLC7A6
   Evidence: PMID 14770309, 14770310
   MetaNetX MNXR105810 Closed in the default model.

488. MAR05832
   alanine [extracellular] + lysine [cytosol] + Na+ [extracellular] -> alanine [cytosol] + lysine [extracellular] + Na+ [cytosol]
   Genes: SLC7A6
   Evidence: PMID 14770309, 14770310
   MetaNetX MNXR105829 Closed in the default model.

489. MAR05908
   alanine [cytosol] + lysine [extracellular] -> alanine [extracellular] + lysine [cytosol]
   Genes: SLC7A9 and SLC7A6 and SLC3A1
   Evidence: PMID 14770309, 14770310
   MetaNetX MNXR105904 Closed in the default model.

490. MAR05833
   alanine [extracellular] + arginine [cytosol] + Na+ [extracellular] -> alanine [cytosol] + arginine [extracellular] + Na+ [cytosol]
   Genes: SLC7A6
   Evidence: PMID 14770309, 14770310
   MetaNetX MNXR105830 Closed in the default model.

491. MAR05924
   alanine [cytosol] + arginine [extracellular] -> alanine [extracellular] + arginine [cytosol]
   Genes: SLC7A9 and SLC7A6 and SLC3A1
   Evidence: PMID 14770309, 14770310
   MetaNetX MNXR105920 Closed in the default model.

492. MAR05834
   alanine [extracellular] + Na+ [extracellular] + ornithine [cytosol] -> alanine [cytosol] + Na+ [cytosol] + ornithine [extracellular]
   Genes: SLC7A6
   Evidence: PMID 14770309, 14770310
   MetaNetX MNXR105831 Closed in the default model.

493. MAR05940
   alanine [cytosol] + ornithine [extracellular] -> alanine [extracellular] + ornithine [cytosol]
   Genes: SLC7A9 and SLC7A6 and SLC3A1
   Evidence: PMID 14770309, 14770310 Closed in the default model.

494. MAR05835
   alanine [extracellular] + histidine [cytosol] + Na+ [extracellular] -> alanine [cytosol] + histidine [extracellular] + Na+ [cytosol]
   Genes: SLC7A6
   Evidence: PMID 14770309, 14770310
   MetaNetX MNXR105832 Closed in the default model.

495. MAR05956
   alanine [cytosol] + histidine [extracellular] -> alanine [extracellular] + histidine [cytosol]
   Genes: SLC7A9 and SLC7A6 and SLC3A1
   Evidence: PMID 14770309, 14770310
   MetaNetX MNXR105950 Closed in the default model.

496. MAR05836
   alanine [extracellular] + citrulline [cytosol] + Na+ [extracellular] -> alanine [cytosol] + citrulline [extracellular] + Na+ [cytosol]
   Genes: SLC7A6
   Evidence: PMID 14770309, 14770310
   MetaNetX MNXR105833 Closed in the default model.

497. MAR05972
   alanine [cytosol] + citrulline [extracellular] -> alanine [extracellular] + citrulline [cytosol]
   Genes: SLC7A9 and SLC7A6 and SLC3A1
   Evidence: PMID 14770309, 14770310
   MetaNetX MNXR105966 Closed in the default model.

498. MAR06372
   alanine [extracellular] + H+ [extracellular] -> alanine [cytosol] + H+ [cytosol]
   Genes: SLC36A1 or SLC36A4 or SLC36A3 or SLC36A2
   Evidence: PMID 12748860
   MetaNetX MNXR95704 Closed in the default model.

499. MAR05113
   alanine [cytosol] -> alanine [mitochondria]
   Genes: SFXN1
   Evidence: PMID 30442778
   MetaNetX MNXR95706

500. MAR04790
   alanine [cytosol] -> alanine [peroxisome] Closed in the default model.

501. L-Alanine Reversible Transport via Proton Symport, Lysosomal
   alanine [lysosome] + H+ [lysosome] <-> alanine [cytosol] + H+ [cytosol]
   Genes: SLC36A1
   Evidence: PMID 11390972, 11959859
   MetaNetX MNXR95704

502. Transport of L-Cystine in Exchange of L-Alanine by B0, +At Transporter
   alanine [cytosol] + cystine [extracellular] -> alanine [extracellular] + cystine [cytosol]
   Genes: SLC7A9 and SLC3A1
   Evidence: PMID 10958334, 19184091, 18195088, 11546643
   MetaNetX MNXR97011 Closed in the default model.

503. MAR09605
   alanine [extracellular] + H+ [cytosol] + Na+ [extracellular] -> alanine [cytosol] + H+ [extracellular] + Na+ [cytosol]
   Genes: SLC38A5

504. Transport of Alanine by Y+Lat1 Or Y+Lat2 with Symporter of H
   alanine [extracellular] + arginine [cytosol] + H+ [extracellular] -> alanine [cytosol] + arginine [extracellular] + H+ [cytosol]
   Genes: (SLC7A6 and SLC3A2) or (SLC7A7 and SLC3A2)
   Evidence: PMID 11546643, 18195088
   MetaNetX MNXR95707

505. MAR05068
   arginine [extracellular] -> arginine [cytosol]
   Genes: SLC7A2 or SLC38A4 or SLC7A1 or SLC7A3
   Evidence: PMID 17466261, 7718542, 10049700, 10072483, 10391915, 10574970, 11004451, 11311135, 11389679, 11557028, 11564694, 11742812, 11827462, 12117417, 12824232, 14574404, 14770310, 7690540, 9751058, 9759917, 12883891, 16288981, 1904693, 4424190, 6432599, 9868191, 15465786, 16082501
   MetaNetX MNXR95951 Closed in the default model.

506. MAR05578
   arginine [cytosol] + lysine [extracellular] <-> arginine [extracellular] + lysine [cytosol]
   Genes: SLC7A6 or SLC7A5 or SLC3A2
   Evidence: PMID 14770309, 14770310
   MetaNetX MNXR95944

507. MAR05582
   arginine [cytosol] + ornithine [extracellular] <-> arginine [extracellular] + ornithine [cytosol]
   Genes: SLC7A6 or SLC7A5
   Evidence: PMID 14770309, 14770310
   MetaNetX MNXR95946

508. MAR05583
   arginine [cytosol] + histidine [extracellular] <-> arginine [extracellular] + histidine [cytosol]
   Genes: SLC7A6 or SLC7A5
   Evidence: PMID 14770309, 14770310
   MetaNetX MNXR105610

509. MAR05584
   arginine [cytosol] + citrulline [extracellular] <-> arginine [extracellular] + citrulline [cytosol]
   Genes: SLC7A6 or SLC7A5
   Evidence: PMID 14770309, 14770310
   MetaNetX MNXR105611

510. MAR05923
   arginine [extracellular] + glycine [cytosol] -> arginine [cytosol] + glycine [extracellular]
   Genes: SLC7A9 and SLC7A6 and SLC3A1
   Evidence: PMID 14770309, 14770310
   MetaNetX MNXR105919 Closed in the default model.

511. MAR05828
   arginine [cytosol] + glycine [extracellular] + Na+ [extracellular] -> arginine [extracellular] + glycine [cytosol] + Na+ [cytosol]
   Genes: SLC7A6
   Evidence: PMID 14770309, 14770310
   MetaNetX MNXR105825 Closed in the default model.

512. MAR05925
   arginine [extracellular] + glutamine [cytosol] -> arginine [cytosol] + glutamine [extracellular]
   Genes: SLC7A9 and SLC7A6 and SLC3A1
   Evidence: PMID 14770309, 14770310
   MetaNetX MNXR105921 Closed in the default model.

513. MAR05838
   arginine [cytosol] + glutamine [extracellular] + Na+ [extracellular] -> arginine [extracellular] + glutamine [cytosol] + Na+ [cytosol]
   Genes: SLC7A6
   Evidence: PMID 14770309, 14770310
   MetaNetX MNXR105835 Closed in the default model.

514. MAR05926
   arginine [extracellular] + serine [cytosol] -> arginine [cytosol] + serine [extracellular]
   Genes: SLC7A9 and SLC7A6 and SLC3A1
   Evidence: PMID 14770309, 14770310
   MetaNetX MNXR105922 Closed in the default model.

515. MAR05843
   arginine [cytosol] + Na+ [extracellular] + serine [extracellular] -> arginine [extracellular] + Na+ [cytosol] + serine [cytosol]
   Genes: SLC7A6
   Evidence: PMID 14770309, 14770310
   MetaNetX MNXR105839 Closed in the default model.

516. MAR05927
   arginine [extracellular] + methionine [cytosol] -> arginine [cytosol] + methionine [extracellular]
   Genes: SLC7A9 and SLC7A6 and SLC3A1
   Evidence: PMID 14770309, 14770310
   MetaNetX MNXR105923 Closed in the default model.

517. MAR05848
   arginine [cytosol] + methionine [extracellular] + Na+ [extracellular] -> arginine [extracellular] + methionine [cytosol] + Na+ [cytosol]
   Genes: SLC7A6
   Evidence: PMID 14770309, 14770310
   MetaNetX MNXR105844 Closed in the default model.

518. MAR05928
   arginine [extracellular] + tryptophan [cytosol] -> arginine [cytosol] + tryptophan [extracellular]
   Genes: SLC7A9 and SLC7A6 and SLC3A1
   Evidence: PMID 14770309, 14770310
   MetaNetX MNXR105924 Closed in the default model.

519. MAR05853
   arginine [cytosol] + Na+ [extracellular] + tryptophan [extracellular] -> arginine [extracellular] + Na+ [cytosol] + tryptophan [cytosol]
   Genes: SLC7A6
   Evidence: PMID 14770309, 14770310
   MetaNetX MNXR105849 Closed in the default model.

520. MAR05929
   arginine [extracellular] + phenylalanine [cytosol] -> arginine [cytosol] + phenylalanine [extracellular]
   Genes: SLC7A9 and SLC7A6 and SLC3A1
   Evidence: PMID 14770309, 14770310
   MetaNetX MNXR105925 Closed in the default model.

521. MAR05858
   arginine [cytosol] + Na+ [extracellular] + phenylalanine [extracellular] -> arginine [extracellular] + Na+ [cytosol] + phenylalanine [cytosol]
   Genes: SLC7A6
   Evidence: PMID 14770309, 14770310
   MetaNetX MNXR105854 Closed in the default model.

522. MAR05930
   arginine [extracellular] + tyrosine [cytosol] -> arginine [cytosol] + tyrosine [extracellular]
   Genes: SLC7A9 and SLC7A6 and SLC3A1
   Evidence: PMID 14770309, 14770310
   MetaNetX MNXR105926 Closed in the default model.

523. MAR05863
   arginine [cytosol] + Na+ [extracellular] + tyrosine [extracellular] -> arginine [extracellular] + Na+ [cytosol] + tyrosine [cytosol]
   Genes: SLC7A6
   Evidence: PMID 14770309, 14770310
   MetaNetX MNXR105859 Closed in the default model.

524. MAR05931
   arginine [extracellular] + cysteine [cytosol] -> arginine [cytosol] + cysteine [extracellular]
   Genes: SLC7A9 and SLC7A6 and SLC3A1
   Evidence: PMID 14770309, 14770310
   MetaNetX MNXR105927 Closed in the default model.

525. MAR05868
   arginine [cytosol] + cysteine [extracellular] + Na+ [extracellular] -> arginine [extracellular] + cysteine [cytosol] + Na+ [cytosol]
   Genes: SLC7A6
   Evidence: PMID 14770309, 14770310
   MetaNetX MNXR105864 Closed in the default model.

526. MAR05932
   arginine [extracellular] + leucine [cytosol] -> arginine [cytosol] + leucine [extracellular]
   Genes: SLC7A9 and SLC7A6 and SLC3A1
   Evidence: PMID 14770309, 14770310
   MetaNetX MNXR105928 Closed in the default model.

527. MAR05873
   arginine [cytosol] + leucine [extracellular] + Na+ [extracellular] -> arginine [extracellular] + leucine [cytosol] + Na+ [cytosol]
   Genes: SLC7A6 or SLC7A7 or SLC3A2
   Evidence: PMID 14770309, 14770310
   MetaNetX MNXR105869 Closed in the default model.

528. MAR05933
   arginine [extracellular] + proline [cytosol] -> arginine [cytosol] + proline [extracellular]
   Genes: SLC7A9 and SLC7A6 and SLC3A1
   Evidence: PMID 14770309, 14770310
   MetaNetX MNXR105929 Closed in the default model.

529. MAR05878
   arginine [cytosol] + Na+ [extracellular] + proline [extracellular] -> arginine [extracellular] + Na+ [cytosol] + proline [cytosol]
   Genes: SLC7A6
   Evidence: PMID 14770309, 14770310
   MetaNetX MNXR105874 Closed in the default model.

530. MAR05934
   arginine [extracellular] + asparagine [cytosol] -> arginine [cytosol] + asparagine [extracellular]
   Genes: SLC7A9 and SLC7A6 and SLC3A1
   Evidence: PMID 14770309, 14770310
   MetaNetX MNXR105930 Closed in the default model.

531. MAR05883
   arginine [cytosol] + asparagine [extracellular] + Na+ [extracellular] -> arginine [extracellular] + asparagine [cytosol] + Na+ [cytosol]
   Genes: SLC7A6
   Evidence: PMID 14770309, 14770310
   MetaNetX MNXR105879 Closed in the default model.

532. MAR05935
   arginine [extracellular] + valine [cytosol] -> arginine [cytosol] + valine [extracellular]
   Genes: SLC7A9 and SLC7A6 and SLC3A1
   Evidence: PMID 14770309, 14770310
   MetaNetX MNXR105931 Closed in the default model.

533. MAR05888
   arginine [cytosol] + Na+ [extracellular] + valine [extracellular] -> arginine [extracellular] + Na+ [cytosol] + valine [cytosol]
   Genes: SLC7A6
   Evidence: PMID 14770309, 14770310
   MetaNetX MNXR105884 Closed in the default model.

534. MAR05936
   arginine [extracellular] + threonine [cytosol] -> arginine [cytosol] + threonine [extracellular]
   Genes: SLC7A9 and SLC7A6 and SLC3A1
   Evidence: PMID 14770309, 14770310
   MetaNetX MNXR105932 Closed in the default model.

535. MAR05893
   arginine [cytosol] + Na+ [extracellular] + threonine [extracellular] -> arginine [extracellular] + Na+ [cytosol] + threonine [cytosol]
   Genes: SLC7A6
   Evidence: PMID 14770309, 14770310
   MetaNetX MNXR105889 Closed in the default model.

536. MAR05937
   arginine [extracellular] + homoserine [cytosol] -> arginine [cytosol] + homoserine [extracellular]
   Genes: SLC7A9 and SLC7A6 and SLC3A1
   Evidence: PMID 14770309, 14770310
   MetaNetX MNXR105933 Closed in the default model.

537. MAR05898
   arginine [cytosol] + homoserine [extracellular] + Na+ [extracellular] -> arginine [extracellular] + homoserine [cytosol] + Na+ [cytosol]
   Genes: SLC7A6
   Evidence: PMID 14770309, 14770310
   MetaNetX MNXR105894 Closed in the default model.

538. MAR05938
   arginine [extracellular] + isoleucine [cytosol] -> arginine [cytosol] + isoleucine [extracellular]
   Genes: SLC7A9 and SLC7A6 and SLC3A1
   Evidence: PMID 14770309, 14770310
   MetaNetX MNXR105934 Closed in the default model.

539. MAR05903
   arginine [cytosol] + isoleucine [extracellular] + Na+ [extracellular] -> arginine [extracellular] + isoleucine [cytosol] + Na+ [cytosol]
   Genes: SLC7A6
   Evidence: PMID 14770309, 14770310
   MetaNetX MNXR105899 Closed in the default model.

540. MAR08629
   arginine [extracellular] + Na+ [extracellular] -> arginine [cytosol] + Na+ [cytosol]
   Genes: SLC6A14
   MetaNetX MNXR95955 Closed in the default model.

541. MAR06299
   arginine [cytosol] + lysine [mitochondria] + H+ [inner mitochondria] -> arginine [mitochondria] + H+ [mitochondria] + lysine [cytosol]
   Genes: SLC25A2
   Evidence: PMID 14598172
   MetaNetX MNXR106275 Closed in the default model.

542. MAR06300
   arginine [mitochondria] + lysine [cytosol] + H+ [inner mitochondria] -> arginine [cytosol] + H+ [mitochondria] + lysine [mitochondria]
   Genes: SLC25A2
   Evidence: PMID 14598172
   MetaNetX MNXR106279 Closed in the default model.

543. MAR06308
   arginine [cytosol] + ornithine [mitochondria] + H+ [inner mitochondria] -> arginine [mitochondria] + H+ [mitochondria] + ornithine [cytosol]
   Genes: SLC25A15 or SLC25A2
   Evidence: PMID 14598172
   MetaNetX MNXR106283

544. MAR06307
   arginine [mitochondria] + ornithine [cytosol] + H+ [inner mitochondria] -> arginine [cytosol] + H+ [mitochondria] + ornithine [mitochondria]
   Genes: SLC25A15 or SLC25A2
   Evidence: PMID 14598172
   MetaNetX MNXR106280

545. MAR06310
   arginine [cytosol] + histidine [mitochondria] + H+ [inner mitochondria] -> arginine [mitochondria] + H+ [mitochondria] + histidine [cytosol]
   Genes: SLC25A2
   Evidence: PMID 14598172
   MetaNetX MNXR106286 Closed in the default model.

546. MAR06309
   arginine [mitochondria] + H+ [cytosol] + histidine [cytosol] -> arginine [cytosol] + H+ [mitochondria] + histidine [mitochondria]
   Genes: SLC25A2
   Evidence: PMID 14598172
   MetaNetX MNXR100651 Closed in the default model.

547. MAR06312
   arginine [cytosol] + citrulline [mitochondria] + H+ [inner mitochondria] -> arginine [mitochondria] + citrulline [cytosol] + H+ [mitochondria]
   Genes: SLC25A2
   Evidence: PMID 14598172
   MetaNetX MNXR106290 Closed in the default model.

548. MAR06311
   arginine [mitochondria] + citrulline [cytosol] + H+ [cytosol] -> arginine [cytosol] + citrulline [mitochondria] + H+ [mitochondria]
   Genes: SLC25A2
   Evidence: PMID 14598172
   MetaNetX MNXR106281 Closed in the default model.

549. MAR06323
   arginine [cytosol] + H+ [inner mitochondria] -> arginine [mitochondria] + H+ [mitochondria]
   Genes: SLC25A15 or SLC25A2
   Evidence: PMID 14598172, 18406340
   MetaNetX MNXR95954

550. MAR06324
   arginine [mitochondria] + H+ [cytosol] -> arginine [cytosol] + H+ [mitochondria]
   Genes: SLC25A15 or SLC25A2
   Evidence: PMID 14598172, 8132483
   MetaNetX MNXR95954

551. Arginine Mitochondrial Transport via Ornithine Carrier, EC 4.3.2.1
   arginine [cytosol] + H+ [mitochondria] <-> arginine [mitochondria] + H+ [cytosol]
   Genes: SLC25A15 or SLC25A2
   Evidence: PMID 14598172
   MetaNetX MNXR95954

552. Transport of Glutamine by Y+Lat1 Or Y+Lat2 with Symporter of H
   arginine [cytosol] + glutamine [extracellular] + H+ [extracellular] -> arginine [extracellular] + glutamine [cytosol] + H+ [cytosol]
   Genes: (SLC7A6 and SLC3A2) or (SLC7A7 and SLC3A2)
   Evidence: PMID 11546643, 18195088
   MetaNetX MNXR100264

553. MAR09592
   arginine [extracellular] + chloride [extracellular] + 2 Na+ [extracellular] -> arginine [cytosol] + chloride [cytosol] + 2 Na+ [cytosol]
   Genes: SLC6A9 or SLC6A14 Closed in the default model.

554. Transport of L-Histidine by Y+Lat1 Or Y+Lat2 Transporters
   arginine [cytosol] + histidine [extracellular] + Na+ [extracellular] -> arginine [extracellular] + histidine [cytosol] + Na+ [cytosol]
   Genes: (SLC7A6 and SLC3A2) or (SLC7A7 and SLC3A2)
   Evidence: PMID 11546643, 18195088
   MetaNetX MNXR100650

555. Arginine Transport by B0At3
   arginine [extracellular] + chloride [extracellular] + Na+ [extracellular] -> arginine [cytosol] + chloride [cytosol] + Na+ [cytosol]
   Genes: CLTRN and SLC6A18 Closed in the default model.

556. Transport of Histidine by Y+Lat1 Or Y+Lat2 with Symporter of H
   arginine [cytosol] + H+ [extracellular] + histidine [extracellular] -> arginine [extracellular] + H+ [cytosol] + histidine [cytosol]
   Genes: (SLC7A6 and SLC3A2) or (SLC7A7 and SLC3A2)
   Evidence: PMID 11546643, 18195088
   MetaNetX MNXR100651

557. Putrescine Export via Putrescine/Arginine Exchanger, EC 3.6.3.44
   arginine [extracellular] + putrescine [cytosol] -> arginine [cytosol] + putrescine [extracellular]
   Genes: SLC7A7 and SLC3A2

558. Transport of Leucine by Y+Lat1 Or Y+Lat2 with Symporter of H
   arginine [cytosol] + H+ [extracellular] + leucine [extracellular] -> arginine [extracellular] + H+ [cytosol] + leucine [cytosol]
   Genes: (SLC7A6 and SLC3A2) or (SLC7A7 and SLC3A2)
   Evidence: PMID 11546643, 18195088
   MetaNetX MNXR101059

559. Transport by Y+Lat-2 into Extracellular Space
   arginine [extracellular] + N1-acetylspermidine [cytosol] -> arginine [cytosol] + N1-acetylspermidine [extracellular]
   Genes: SLC7A6 and SLC3A2
   Evidence: PMID 18660501

560. Transport of Methionine by Y+Lat1 Or Y+Lat2 with Symporter of H
   arginine [cytosol] + H+ [extracellular] + methionine [extracellular] -> arginine [extracellular] + H+ [cytosol] + methionine [cytosol]
   Genes: (SLC7A6 and SLC3A2) or (SLC7A7 and SLC3A2)
   Evidence: PMID 11546643, 18195088
   MetaNetX MNXR101494

561. MAR05073
   methionine [cytosol] -> methionine [extracellular]
   Genes: (SLC7A8 and SLC3A2) or SLC7A2 or SLC7A5 or SLC36A1 or SLC7A1 or SLC43A1 or SLC7A7 or SLC7A3 or SLC43A2
   Evidence: PMID 12930836, 16288981, 911815, 10049700, 10574970, 11389679, 11557028, 11564694, 12824232, 14574404
   MetaNetX MNXR101493 Closed in the default model.

562. MAR05324
   methionine [extracellular] + Na+ [extracellular] -> methionine [cytosol] + Na+ [cytosol]
   Genes: SLC6A15 or SLC38A1 or SLC38A2 or SLC38A4 or SLC6A19 or SLC22A5 or SLC6A14
   Evidence: PMID 12845534
   MetaNetX MNXR101492 Closed in the default model.

563. MAR05461
   glycine [cytosol] + methionine [extracellular] <-> glycine [extracellular] + methionine [cytosol]
   Genes: SLC7A5
   Evidence: PMID 14770309, 14770310
   MetaNetX MNXR105506

564. MAR05076
   glycine [extracellular] -> glycine [cytosol]
   Genes: (SLC7A8 and SLC3A2) or SLC7A2 or SLC7A5 or SLC36A1 or SLC7A10 or SLC7A1 or SLC43A1 or SLC7A7 or SLC6A18 or SLC7A3 or SLC43A2
   Evidence: PMID 12930836, 16288981, 911815, 10049700, 10574970, 11389679, 11557028, 11564694, 12824232, 14574404
   MetaNetX MNXR100368 Closed in the default model.

565. MAR05459
   glutamine [cytosol] + glycine [extracellular] <-> glutamine [extracellular] + glycine [cytosol]
   Genes: SLC7A5
   Evidence: PMID 14770309, 14770310
   MetaNetX MNXR105505

566. MAR05308
   glutamine [extracellular] + Na+ [extracellular] -> glutamine [cytosol] + Na+ [cytosol]
   Genes: SLC6A15 or SLC1A5 or SLC38A1 or SLC38A2 or SLC38A4 or SLC6A19 or SLC6A14
   Evidence: PMID 12845534, 10823827, 11452978, 15632147
   MetaNetX MNXR100261 Closed in the default model.

567. MAR05078
   glutamine [cytosol] -> glutamine [extracellular]
   Genes: (SLC7A8 and SLC3A2) or SLC7A2 or SLC7A5 or SLC36A1 or SLC7A1 or SLC43A1 or SLC7A7 or SLC7A3 or SLC43A2
   Evidence: PMID 12930836, 16288981, 911815, 10049700, 10574970, 11389679, 11557028, 11564694, 12824232, 14574404
   MetaNetX MNXR100259 Closed in the default model.

568. MAR05310
   glutamine [extracellular] + H+ [cytosol] + 2 Na+ [extracellular] -> glutamine [cytosol] + H+ [extracellular] + 2 Na+ [cytosol]
   Genes: SLC38A5 or SLC38A3
   MetaNetX MNXR100263 Closed in the default model.

569. MAR05487
   glutamine [cytosol] + serine [extracellular] <-> glutamine [extracellular] + serine [cytosol]
   Genes: SLC7A5 or SLC7A10 or SLC3A2
   Evidence: PMID 14770309, 14770310
   MetaNetX MNXR104341

570. MAR05488
   glutamine [cytosol] + methionine [extracellular] <-> glutamine [extracellular] + methionine [cytosol]
   Genes: SLC7A5
   Evidence: PMID 14770309, 14770310
   MetaNetX MNXR105529

571. MAR05489
   glutamine [cytosol] + tryptophan [extracellular] <-> glutamine [extracellular] + tryptophan [cytosol]
   Genes: SLC7A5
   Evidence: PMID 14770309, 14770310
   MetaNetX MNXR105530

572. MAR05490
   glutamine [cytosol] + phenylalanine [extracellular] <-> glutamine [extracellular] + phenylalanine [cytosol]
   Genes: SLC7A5
   Evidence: PMID 14770309, 14770310
   MetaNetX MNXR105531

573. MAR05491
   glutamine [cytosol] + tyrosine [extracellular] <-> glutamine [extracellular] + tyrosine [cytosol]
   Genes: SLC7A5
   Evidence: PMID 14770309, 14770310
   MetaNetX MNXR105532

574. MAR05492
   cysteine [cytosol] + glutamine [extracellular] <-> cysteine [extracellular] + glutamine [cytosol]
   Genes: (SLC7A10 and SLC3A2) or (SLC7A5 and SLC3A2)
   Evidence: PMID 14770309, 14770310
   MetaNetX MNXR97000

575. MAR05084
   cysteine [extracellular] -> cysteine [cytosol]
   Genes: (SLC7A8 and SLC3A2) or SLC7A2 or SLC7A5 or SLC36A1 or SLC7A10 or SLC7A1 or SLC43A1 or SLC7A7 or SLC7A3 or SLC43A2
   Evidence: PMID 12930836, 16288981, 911815, 10049700, 10574970, 11389679, 11557028, 11564694, 12824232, 14574404
   MetaNetX MNXR97029 Closed in the default model.

576. MAR05465
   cysteine [cytosol] + glycine [extracellular] <-> cysteine [extracellular] + glycine [cytosol]
   Genes: (SLC7A8 and SLC3A2) or SLC7A5
   Evidence: PMID 14770309, 14770310
   MetaNetX MNXR97001

577. MAR05504
   cysteine [cytosol] + serine [extracellular] <-> cysteine [extracellular] + serine [cytosol]
   Genes: SLC7A5
   Evidence: PMID 14770309, 14770310
   MetaNetX MNXR105543

578. MAR05515
   cysteine [cytosol] + methionine [extracellular] <-> cysteine [extracellular] + methionine [cytosol]
   Genes: SLC7A5
   Evidence: PMID 14770309, 14770310
   MetaNetX MNXR105554

579. MAR05525
   cysteine [cytosol] + tryptophan [extracellular] <-> cysteine [extracellular] + tryptophan [cytosol]
   Genes: SLC7A5
   Evidence: PMID 14770309, 14770310
   MetaNetX MNXR105563

580. MAR05542
   cysteine [cytosol] + tyrosine [extracellular] <-> cysteine [extracellular] + tyrosine [cytosol]
   Genes: SLC7A5
   Evidence: PMID 14770309, 14770310
   MetaNetX MNXR105573

581. MAR05550
   cysteine [extracellular] + leucine [cytosol] -> cysteine [cytosol] + leucine [extracellular]
   Genes: SLC7A9 and SLC3A1
   Evidence: PMID 14770309, 14770310
   MetaNetX MNXR105581 Closed in the default model.

582. MAR05534
   cysteine [cytosol] + phenylalanine [extracellular] -> cysteine [extracellular] + phenylalanine [cytosol]
   Genes: SLC7A5 or ABCA1
   Evidence: PMID 14770309, 14770310
   MetaNetX MNXR97006 Closed in the default model.

583. MAR05551
   cysteine [cytosol] + proline [extracellular] <-> cysteine [extracellular] + proline [cytosol]
   Genes: SLC7A5
   Evidence: PMID 14770309, 14770310
   MetaNetX MNXR105582

584. MAR05552
   asparagine [cytosol] + cysteine [extracellular] <-> asparagine [extracellular] + cysteine [cytosol]
   Genes: SLC7A5
   Evidence: PMID 14770309, 14770310
   MetaNetX MNXR105583

585. MAR05088
   asparagine [extracellular] -> asparagine [cytosol]
   Genes: (SLC7A8 and SLC3A2) or SLC7A2 or SLC7A5 or SLC36A1 or SLC7A1 or SLC43A1 or SLC7A7 or SLC7A3 or SLC43A2
   Evidence: PMID 12930836, 16288981, 911815, 10049700, 10574970, 11389679, 11557028, 11564694, 12824232, 14574404
   MetaNetX MNXR96069 Closed in the default model.

586. MAR05468
   asparagine [cytosol] + glycine [extracellular] <-> asparagine [extracellular] + glycine [cytosol]
   Genes: SLC7A5
   Evidence: PMID 14770309, 14770310
   MetaNetX MNXR105512

587. MAR05311
   asparagine [extracellular] + Na+ [extracellular] -> asparagine [cytosol] + Na+ [cytosol]
   Genes: SLC6A15 or SLC38A1 or SLC38A2 or SLC38A4 or SLC6A14
   Evidence: PMID 12845534, 10823827, 11452978, 15632147
   MetaNetX MNXR96057 Closed in the default model.

588. MAR05495
   asparagine [cytosol] + glutamine [extracellular] <-> asparagine [extracellular] + glutamine [cytosol]
   Genes: SLC7A5
   Evidence: PMID 14770309, 14770310
   MetaNetX MNXR105535

589. MAR05313
   asparagine [extracellular] + H+ [cytosol] + 2 Na+ [extracellular] -> asparagine [cytosol] + H+ [extracellular] + 2 Na+ [cytosol]
   Genes: SLC38A5 or SLC38A3
   MetaNetX MNXR96068 Closed in the default model.

590. MAR05507
   asparagine [cytosol] + serine [extracellular] <-> asparagine [extracellular] + serine [cytosol]
   Genes: SLC7A5
   Evidence: PMID 14770309, 14770310
   MetaNetX MNXR105546

591. MAR05518
   asparagine [cytosol] + methionine [extracellular] <-> asparagine [extracellular] + methionine [cytosol]
   Genes: SLC7A5
   Evidence: PMID 14770309, 14770310
   MetaNetX MNXR105556

592. MAR05545
   asparagine [cytosol] + tyrosine [extracellular] <-> asparagine [extracellular] + tyrosine [cytosol]
   Genes: SLC7A5
   Evidence: PMID 14770309, 14770310
   MetaNetX MNXR105576

593. MAR05558
   asparagine [cytosol] + leucine [extracellular] <-> asparagine [extracellular] + leucine [cytosol]
   Genes: SLC7A5
   Evidence: PMID 14770309, 14770310
   MetaNetX MNXR105589

594. MAR05563
   asparagine [cytosol] + proline [extracellular] <-> asparagine [extracellular] + proline [cytosol]
   Genes: SLC7A5
   Evidence: PMID 14770309, 14770310
   MetaNetX MNXR105592

595. MAR05568
   asparagine [cytosol] + valine [extracellular] <-> asparagine [extracellular] + valine [cytosol]
   Genes: SLC7A5
   Evidence: PMID 14770309, 14770310
   MetaNetX MNXR105597

596. MAR05569
   asparagine [cytosol] + threonine [extracellular] <-> asparagine [extracellular] + threonine [cytosol]
   Genes: SLC7A5
   Evidence: PMID 14770309, 14770310
   MetaNetX MNXR105598

597. MAR05570
   asparagine [cytosol] + homoserine [extracellular] <-> asparagine [extracellular] + homoserine [cytosol]
   Genes: SLC7A5
   Evidence: PMID 14770309, 14770310
   MetaNetX MNXR105599

598. MAR05571
   asparagine [cytosol] + isoleucine [extracellular] <-> asparagine [extracellular] + isoleucine [cytosol]
   Genes: SLC7A5
   Evidence: PMID 14770309, 14770310
   MetaNetX MNXR105600

599. MAR05752
   asparagine [extracellular] + glycine [cytosol] + Na+ [extracellular] -> asparagine [cytosol] + glycine [extracellular] + Na+ [cytosol]
   Genes: SLC7A6
   Evidence: PMID 14770309, 14770310
   MetaNetX MNXR105759 Closed in the default model.

600. MAR05528
   asparagine [cytosol] + tryptophan [extracellular] -> asparagine [extracellular] + tryptophan [cytosol]
   Genes: SLC7A5 or ABCA1
   Evidence: PMID 14770309, 14770310
   MetaNetX MNXR105566 Closed in the default model.

601. MAR05754
   asparagine [extracellular] + glutamine [cytosol] + Na+ [extracellular] -> asparagine [cytosol] + glutamine [extracellular] + Na+ [cytosol]
   Genes: SLC7A6 or SLC1A5
   Evidence: PMID 14770309, 14770310
   MetaNetX MNXR96055

602. MAR05537
   asparagine [cytosol] + phenylalanine [extracellular] -> asparagine [extracellular] + phenylalanine [cytosol]
   Genes: SLC7A5 or ABCA1
   Evidence: PMID 14770309, 14770310
   MetaNetX MNXR96058 Closed in the default model.

603. MAR05755
   asparagine [extracellular] + Na+ [extracellular] + serine [cytosol] -> asparagine [cytosol] + Na+ [cytosol] + serine [extracellular]
   Genes: SLC7A6 or SLC1A5
   Evidence: PMID 14770309, 14770310
   MetaNetX MNXR96061

604. MAR05597
   asparagine [cytosol] + glycine [extracellular] + Na+ [extracellular] -> asparagine [extracellular] + glycine [cytosol] + Na+ [cytosol]
   Genes: SLC7A6 or SLC7A5
   Evidence: PMID 14770309, 14770310
   MetaNetX MNXR105624

605. MAR05756
   asparagine [extracellular] + methionine [cytosol] + Na+ [extracellular] -> asparagine [cytosol] + methionine [extracellular] + Na+ [cytosol]
   Genes: SLC7A6
   Evidence: PMID 14770309, 14770310
   MetaNetX MNXR105760 Closed in the default model.

606. MAR05627
   asparagine [cytosol] + glutamine [extracellular] + Na+ [extracellular] -> asparagine [extracellular] + glutamine [cytosol] + Na+ [cytosol]
   Genes: SLC7A6 or SLC1A5
   Evidence: PMID 14770309, 14770310
   MetaNetX MNXR100247

607. MAR05757
   asparagine [extracellular] + Na+ [extracellular] + tryptophan [cytosol] -> asparagine [cytosol] + Na+ [cytosol] + tryptophan [extracellular]
   Genes: SLC7A6
   Evidence: PMID 14770309, 14770310
   MetaNetX MNXR105761 Closed in the default model.

608. MAR05642
   asparagine [cytosol] + Na+ [extracellular] + serine [extracellular] -> asparagine [extracellular] + Na+ [cytosol] + serine [cytosol]
   Genes: SLC7A6 or SLC1A5
   Evidence: PMID 14770309, 14770310
   MetaNetX MNXR104331

609. MAR05758
   asparagine [extracellular] + Na+ [extracellular] + phenylalanine [cytosol] -> asparagine [cytosol] + Na+ [cytosol] + phenylalanine [extracellular]
   Genes: SLC7A6
   Evidence: PMID 14770309, 14770310
   MetaNetX MNXR105762 Closed in the default model.

610. MAR05657
   asparagine [cytosol] + methionine [extracellular] + Na+ [extracellular] -> asparagine [extracellular] + methionine [cytosol] + Na+ [cytosol]
   Genes: SLC7A6 or SLC7A5
   Evidence: PMID 14770309, 14770310
   MetaNetX MNXR105669

611. MAR05759
   asparagine [extracellular] + Na+ [extracellular] + tyrosine [cytosol] -> asparagine [cytosol] + Na+ [cytosol] + tyrosine [extracellular]
   Genes: SLC7A6
   Evidence: PMID 14770309, 14770310
   MetaNetX MNXR105763 Closed in the default model.

612. MAR05672
   asparagine [cytosol] + Na+ [extracellular] + tryptophan [extracellular] -> asparagine [extracellular] + Na+ [cytosol] + tryptophan [cytosol]
   Genes: SLC7A6 or SLC7A5
   Evidence: PMID 14770309, 14770310
   MetaNetX MNXR105684

613. MAR05760
   asparagine [extracellular] + cysteine [cytosol] + Na+ [extracellular] -> asparagine [cytosol] + cysteine [extracellular] + Na+ [cytosol]
   Genes: SLC7A6 or SLC1A5
   Evidence: PMID 14770309, 14770310
   MetaNetX MNXR96054

614. MAR05687
   asparagine [cytosol] + Na+ [extracellular] + phenylalanine [extracellular] -> asparagine [extracellular] + Na+ [cytosol] + phenylalanine [cytosol]
   Genes: SLC7A6
   Evidence: PMID 14770309, 14770310
   MetaNetX MNXR105699 Closed in the default model.

615. MAR05761
   asparagine [extracellular] + leucine [cytosol] + Na+ [extracellular] -> asparagine [cytosol] + leucine [extracellular] + Na+ [cytosol]
   Genes: SLC7A6
   Evidence: PMID 14770309, 14770310
   MetaNetX MNXR105764 Closed in the default model.

616. MAR05702
   asparagine [cytosol] + Na+ [extracellular] + tyrosine [extracellular] -> asparagine [extracellular] + Na+ [cytosol] + tyrosine [cytosol]
   Genes: SLC7A6
   Evidence: PMID 14770309, 14770310
   MetaNetX MNXR105714 Closed in the default model.

617. MAR05762
   asparagine [extracellular] + Na+ [extracellular] + proline [cytosol] -> asparagine [cytosol] + Na+ [cytosol] + proline [extracellular]
   Genes: SLC7A6
   Evidence: PMID 14770309, 14770310
   MetaNetX MNXR105765 Closed in the default model.

618. MAR05717
   asparagine [cytosol] + cysteine [extracellular] + Na+ [extracellular] -> asparagine [extracellular] + cysteine [cytosol] + Na+ [cytosol]
   Genes: SLC7A6 or SLC1A5 or SLC1A4
   Evidence: PMID 14770309, 14770310
   MetaNetX MNXR96989 Closed in the default model.

619. MAR05763
   asparagine [extracellular] + Na+ [extracellular] + valine [cytosol] -> asparagine [cytosol] + Na+ [cytosol] + valine [extracellular]
   Genes: SLC7A6
   Evidence: PMID 14770309, 14770310
   MetaNetX MNXR105766 Closed in the default model.

620. MAR05732
   asparagine [cytosol] + leucine [extracellular] + Na+ [extracellular] -> asparagine [extracellular] + leucine [cytosol] + Na+ [cytosol]
   Genes: SLC7A6
   Evidence: PMID 14770309, 14770310
   MetaNetX MNXR105739 Closed in the default model.

621. MAR05764
   asparagine [extracellular] + Na+ [extracellular] + threonine [cytosol] -> asparagine [cytosol] + Na+ [cytosol] + threonine [extracellular]
   Genes: SLC7A6 or SLC1A5
   Evidence: PMID 14770309, 14770310
   MetaNetX MNXR96062

622. MAR05747
   asparagine [cytosol] + Na+ [extracellular] + proline [extracellular] -> asparagine [extracellular] + Na+ [cytosol] + proline [cytosol]
   Genes: SLC7A6
   Evidence: PMID 14770309, 14770310
   MetaNetX MNXR105754 Closed in the default model.

623. MAR05765
   asparagine [extracellular] + homoserine [cytosol] + Na+ [extracellular] -> asparagine [cytosol] + homoserine [extracellular] + Na+ [cytosol]
   Genes: SLC7A6
   Evidence: PMID 14770309, 14770310
   MetaNetX MNXR105767 Closed in the default model.

624. MAR05778
   asparagine [cytosol] + Na+ [extracellular] + valine [extracellular] -> asparagine [extracellular] + Na+ [cytosol] + valine [cytosol]
   Genes: SLC7A6
   Evidence: PMID 14770309, 14770310
   MetaNetX MNXR105780 Closed in the default model.

625. MAR05766
   asparagine [extracellular] + isoleucine [cytosol] + Na+ [extracellular] -> asparagine [cytosol] + isoleucine [extracellular] + Na+ [cytosol]
   Genes: SLC7A6
   Evidence: PMID 14770309, 14770310
   MetaNetX MNXR105768 Closed in the default model.

626. MAR05793
   asparagine [cytosol] + Na+ [extracellular] + threonine [extracellular] -> asparagine [extracellular] + Na+ [cytosol] + threonine [cytosol]
   Genes: SLC7A6 or SLC1A5
   Evidence: PMID 14770309, 14770310
   MetaNetX MNXR104836